Pyruvate metabolism in an organism or community that the file does not name
Subsystem of E. coli iJR904 (bioasp/meneco-pp), a genome-scale metabolic model of an organism or community that the file does not name. It holds 8 reactions.
The model file names no subsystems; reactions are grouped by the subsystem or pathway that their identifiers have in BiGG, VMH, KEGG or MetaCyc, so a group may be only a fragment of its pathway.

1. Acetate kinase (ACKr), EC 2.7.2.1, 2.7.2.15
   Acetate + ATP C10H12N5O13P3 ⇌ ADP C10H12N5O10P2 + Acetyl phosphate  (cytosol)

2. Acetyl-CoA synthetase (ACS), EC 6.2.1.1
   Acetate + ATP C10H12N5O13P3 + Coenzyme A → Diphosphate + AMP C10H12N5O7P + Acetyl-CoA  (cytosol)

3. Pyruvate synthase (POR5)
   Coenzyme A + 2 Flavodoxin semi oxidized + Pyruvate ⇌ CO2 + H+ + 2 Flavodoxin reduced + Acetyl-CoA  (cytosol)

4. Alcohol dehydrogenase (ethanol) (ALCD2x), EC 1.1.1.1, 1.1.1.71
   Ethanol + Nicotinamide adenine dinucleotide ⇌ H+ + Acetaldehyde + Nicotinamide adenine dinucleotide - reduced  (cytosol)

5. D-lactate dehydrogenase (LDH_D), EC 1.1.1.28
   lac-D + Nicotinamide adenine dinucleotide ⇌ Pyruvate + H+ + Nicotinamide adenine dinucleotide - reduced  (cytosol)

6. Pyruvate formate lyase (PFL), EC 2.3.1.54
   Coenzyme A + Pyruvate → Formate + Acetyl-CoA  (cytosol)

7. Formate-hydrogen lyase (FHL)
   Formate + H+ → CO2 + Hydrogen  (cytosol)

8. Oxaloacetate decarboxylase (OAADC), EC 1.1.1.38, 1.1.1.40, 4.1.1.3
   H+ + Oxaloacetate → Pyruvate + CO2  (cytosol)